Cardiolipin Biosynthesis CL(14:0/a-17:0/22:0/22:0) (SMP0202782, PW204475)

Organism: Homo sapiens
Category: Metabolic

Description:
Cardiolipin (CL) is an important component of the inner mitochondrial membrane where it constitutes about 20% of the total lipid composition. It is essential for the optimal function of numerous enzymes that are involved in mitochondrial energy metabolism (Wikipedia). Cardiolipin biosynthesis occurs mainly in the mitochondria, but there also exists an alternative synthesis route for CDP-diacylglycerol that takes place in the endoplasmic reticulum. This second route may supplement this pathway. All membrane-localized enzymes are coloured dark green in the image. First, dihydroxyacetone phosphate (or glycerone phosphate) from glycolysis is used by the cytosolic enzyme glycerol-3-phosphate dehydrogenase [NAD(+)] to synthesize sn-glycerol 3-phosphate. Second, the mitochondrial outer membrane enzyme glycerol-3-phosphate acyltransferase esterifies an acyl-group to the sn-1 position of sn-glycerol 3-phosphate to form 1-acyl-sn-glycerol 3-phosphate (lysophosphatidic acid or LPA). Third, the enzyme 1-acyl-sn-glycerol-3-phosphate acyltransferase converts LPA into phosphatidic acid (PA or 1,2-diacyl-sn-glycerol 3-phosphate) by esterifying an acyl-group to the sn-2 position of the glycerol backbone. PA is then transferred to the inner mitochondrial membrane to continue cardiolipin synthesis. Fourth, magnesium-dependent phosphatidate cytidylyltransferase catalyzes the conversion of PA into CDP-diacylglycerol. Fifth, CDP-diacylglycerol--glycerol-3-phosphate 3-phosphatidyltransferase synthesizes phosphatidylglycerophosphate (PGP). Sixth, phosphatidylglycerophosphatase and protein-tyrosine phosphatase dephosphorylates PGP to form phosphatidylglycerol (PG). Last, cardiolipin synthase catalyzes the synthesis of cardiolipin by transferring a phosphatidyl group from a second CDP-diacylglycerol to PG. It requires a divalent metal cation cofactor.

Reactions among these elements:
1. Dihydroxyacetone phosphate + NADH => Glycerol 3-phosphate + NAD; enzyme: Glycerol-3-phosphate dehydrogenase [NAD(+)], cytoplasmic (GPD1)
2. Tetradecanoyl-CoA  + Glycerol 3-phosphate => Coenzyme A + LysoPA(14:0/0:0); enzyme: Glycerol-3-phosphate acyltransferase (GPAM), glycerol-3-phosphate acyltransferase

Proteins:
Glycerol-3-phosphate dehydrogenase [NAD(+)], cytoplasmic (GPD1, P21695); 1-Acyl-sn-glycerol-3-phosphate acyltransferase epsilon (AGPAT5, Q9NUQ2); Phosphatidate cytidylyltransferase 2 (CDS2, O95674); CDP-diacylglycerol--glycerol-3-phosphate 3-phosphatidyltransferase, mitochondrial (PGS1, Q32NB8); Phosphatidylglycerophosphatase and protein-tyrosine phosphatase 1 (PTPMT1, Q8WUK0); Cardiolipin synthase (CRLS1, Q9UJA2); Glycerol-3-phosphate acyltransferase

Genes in the diagram:
GPAM

Metabolites:
Anteisoheptadecanoyl-CoA; CDP-DG(22:0/22:0); Coenzyme A; Cytidine monophosphate; Cytidine triphosphate; Dihydroxyacetone phosphate; Glycerol 3-phosphate; Hydrogen Ion; LysoPA(14:0/0:0); NAD; NADH; PG(16:0/16:0); Phosphate; Pyrophosphate; Tetradecanoyl-CoA ; Water

References:
PMID 16678169, PMID 21173190, PMID 22409430, PMID 16460752, PMID 24549054, PMID 7772607, PMID 14702039, PMID 17974005